Valine, leucine and isoleucine degradation in Enterococcus sp. HSIEG1
Subsystem of 1316414.3 (emmamglass/PATHGENN), a genome-scale metabolic model of Enterococcus sp. HSIEG1. It holds 11 reactions and 4 genes.
The model file names no subsystems; reactions are grouped by the subsystem or pathway that their identifiers have in BiGG, VMH, KEGG or MetaCyc, so a group may be only a fragment of its pathway.
The model names genes by KEGG entries, such as ega:AL523_14720. These are probably homologs, not this organism's own genes.

reaction | equation | compartment | EC | gene rule | PMID
rxn35544_c: 3-Hydroxy-2-methylpropanoate:NAD+ oxidoreductase | (2R)-3-hydroxy-2-methylpropanoate + NAD ⇌ (2S)-2-methyl-3-oxopropanoate + NADH + H+ | cytosol | 1.1.1.31, 1.1.1.35 | ega:AL523_14720 | -
rxn38055_c: Valine Transaminase | 2-Oxoglutarate + L-Valine ⇌ L-Glutamate + 3-Methyl-2-oxobutanoate | cytosol | 2.6.1.42, 2.6.1.6 | ecas:ECBG_02042 | -
rxn38053_c: Isoleucine Transaminase | L-Isoleucine + 2-Oxoglutarate ⇌ L-Glutamate + 3MOP | cytosol | 2.6.1.42 | ecas:ECBG_02042 | -
rxn38054_c: BRANCHED-CHAINAMINOTRANSFERLEU-RXN | L-Leucine + 2-Oxoglutarate ⇌ 4MOP + L-Glutamate | cytosol | 2.6.1.42, 2.6.1.6, 2.6.1.67 | ecas:ECBG_02042 | -
rxn35554_c: 3-methyl-2-oxobutanoate dehydrogenase, 4-Methyl-2-oxopentanoate transforming | TPP + H+ + 4MOP ⇌ 3-Methyl-1-hydroxybutyl-TPP + CO2 | cytosol | 1.2.4.4 | phm:PSMK_10410 | -
rxn35553_c: 3-methyl-2-oxobutanoate dehydrogenase, 3-Methyl-2-oxopentanoate transforming | TPP + H+ + 3MOP ⇌ 2-Methyl-1-hydroxybutyl-TPP + CO2 | cytosol | 1.2.4.4 | phm:PSMK_10410 | -
rxn35549_c: 3-methyl-2-oxobutanoate dehydrogenase | TPP + H+ + 3-Methyl-2-oxobutanoate ⇌ CO2 + 2-Methyl-1-hydroxypropyl-TPP | cytosol | 1.2.4.4 | phm:PSMK_10410 | -
rxn35551_c: 3-methyl-2-oxobutanoate dehydrogenase, 2-Methyl-1-hydroxypropyl-ThPP transforming | 2-Methyl-1-hydroxypropyl-TPP + Lipoamide ⇌ TPP + S-(2-Methylpropionyl)-dihydrolipoamide | cytosol | 1.2.4.4 | phm:PSMK_10410 | -
rxn02949_c: (S)-3-Hydroxyisobutyryl-CoA hydro-lyase | Methacrylyl-CoA + H2O ⇌ (S)-3-Hydroxyisobutyryl-CoA | cytosol | 4.2.1.17 | dex:HWD60_13890 | -
rxn35541_c: Enoyl-Coa Hydratase, 3-Hydroxyisovaleryl-Coa Forming | Dimethylacryloyl-CoA + H2O ⇌ 3-Hydroxyisovaleryl-CoA | cytosol | 4.2.1.17 | dex:HWD60_13890 | -
rxn37861_c: Unsaturated Acyl-Coa Hydratase | 2-methyl-3-hydroxy-butyryl-CoA ⇌ Tiglyl-CoA + H2O | cytosol | 4.2.1.17 | dex:HWD60_13890 | -